m9-EX_glc_e:7.44Context_Model (extrevaro/e-merlin): Pyrimidine catabolism
Organism: Pseudomonas putida KT2440
5 reactions and 5 genes.
The model file names no subsystems; reactions are grouped by the subsystem or pathway that their identifiers have in BiGG, VMH, KEGG or MetaCyc, so a group may be only a fragment of its pathway.

1. Dihydropyrimidinase (5,6-dihydrouracil), EC 3.5.2.2
   5,6-dihydrouracil + H2O => N-Carbamoyl-beta-alanine + H+  (cytosol)
   Genes: PP_4036

2. B-ureidopropionase, EC 3.5.1.6
   N-Carbamoyl-beta-alanine + H2O + 2 H+ => Beta-Alanine + CO2 + Ammonium  (cytosol)
   Genes: PP_0614 or PP_4034

3. Dihydropyrimidinase (dihydrothymine), EC 3.5.2.2
   5,6-Dihydrothymine + H2O => 3-Ureidoisobutyrate + H+  (cytosol)
   Genes: PP_4036

4. Dihydrouracil dehydrogenase (NADP), EC 1.3.1.2
   5,6-dihydrouracil + NADP+ <=> H+ + NADPH + Uracil  (cytosol)
   Genes: PP_4037 and PP_4038

5. Dihydrothymin dehydrogenase (NADP), EC 1.3.1.2
   5,6-Dihydrothymine + NADP+ <=> H+ + NADPH + Thymine C5H6N2O2  (cytosol)
   Genes: PP_4037 and PP_4038

Genes: PP_4036, PP_0614, PP_4034, PP_4037, PP_4038